Pathway: Valine, leucine and isoleucine degradation - Chryseobacterium sp. D764
KEGG pathway chrd00280
Organism: Chryseobacterium sp. D764 (Prokaryotes > Bacteria > Bacteroidota > Chryseobacterium)
Genes are placed on KEGG's reference pathway by orthology. The organism may not use every step.
Only part of this genome's gene assignments is listed here.
Class: Metabolism > Amino acid metabolism

Propanoyl-CoA metabolism, propanoyl-CoA => succinyl-CoA (module M00741, partly present):
(1) Propanoyl-CoA => (S)-Methylmalonyl-CoA. Reaction R01859.
(2) (S)-Methylmalonyl-CoA <=> (R)-Methylmalonyl-CoA. (R)-Methylmalonyl-CoA <=> (S)-Methylmalonyl-CoA (R02765, EC 5.1.99.1). Catalysed by methylmalonyl-CoA/ethylmalonyl-CoA epimerase: mce (KYG33_18550).
(3) (R)-Methylmalonyl-CoA <=> Succinyl-CoA (R00833, EC 5.4.99.2). Catalysed by methylmalonyl-CoA mutase: scpA (KYG33_13655).

Further reactions:
- 4-Methyl-2-oxopentanoate + Thiamin diphosphate => 3-Methyl-1-hydroxybutyl-ThPP. 4-Methyl-2-oxopentanoate + Thiamin diphosphate <=> 3-Methyl-1-hydroxybutyl-ThPP + CO2 (R07601, EC 1.2.4.4). Catalysed by 2-oxoisovalerate dehydrogenase E1 component: KYG33_21560.
- 3-Methyl-1-hydroxybutyl-ThPP + Enzyme N6-(lipoyl)lysine <=> [Dihydrolipoyllysine-residue (2-methylpropanoyl)transferase] S-(3-methylbutanoyl)dihydrolipoyllysine + Thiamin diphosphate (R07602, EC 1.2.4.4). Catalysed by 2-oxoisovalerate dehydrogenase E1 component: KYG33_21560.
- Enzyme N6-(dihydrolipoyl)lysine => Enzyme N6-(lipoyl)lysine. Enzyme N6-(dihydrolipoyl)lysine + NAD+ <=> Enzyme N6-(lipoyl)lysine + NADH + H+ (R07618, EC 1.8.1.4). Catalysed by dihydrolipoyl dehydrogenase: lpdA (KYG33_05315), lpdA (KYG33_07435).
- 3-Methyl-2-oxobutanoic acid + Thiamin diphosphate => 2-Methyl-1-hydroxypropyl-ThPP. 3-Methyl-2-oxobutanoic acid + Thiamin diphosphate <=> 2-Methyl-1-hydroxypropyl-ThPP + CO2 (R07599, EC 1.2.4.4). Catalysed by 2-oxoisovalerate dehydrogenase E1 component: KYG33_21560.
- 2-Methyl-1-hydroxypropyl-ThPP + Enzyme N6-(lipoyl)lysine <=> [Dihydrolipoyllysine-residue (2-methylpropanoyl)transferase] S-(2-methylpropanoyl)dihydrolipoyllysine + Thiamin diphosphate (R07600, EC 1.2.4.4). Catalysed by 2-oxoisovalerate dehydrogenase E1 component: KYG33_21560.
- (S)-3-Methyl-2-oxopentanoic acid + Thiamin diphosphate => 2-Methyl-1-hydroxybutyl-ThPP. (S)-3-Methyl-2-oxopentanoic acid + Thiamin diphosphate <=> 2-Methyl-1-hydroxybutyl-ThPP + CO2 (R07603, EC 1.2.4.4). Catalysed by 2-oxoisovalerate dehydrogenase E1 component: KYG33_21560.
- Enzyme N6-(lipoyl)lysine + 2-Methyl-1-hydroxybutyl-ThPP => [Dihydrolipoyllysine-residue (2-methylpropanoyl)transferase] S-(2-methylbutanoyl)dihydrolipoyllysine + Thiamin diphosphate. 2-Methyl-1-hydroxybutyl-ThPP + Enzyme N6-(lipoyl)lysine <=> [Dihydrolipoyllysine-residue (2-methylpropanoyl)transferase] S-(2-methylbutanoyl)dihydrolipoyllysine + Thiamin diphosphate (R07604, EC 1.2.4.4). Catalysed by 2-oxoisovalerate dehydrogenase E1 component: KYG33_21560.
- Acetyl-CoA <=> Acetoacetyl-CoA. 2 Acetyl-CoA <=> CoA + Acetoacetyl-CoA (R00238, EC 2.3.1.9). Catalysed by acetyl-CoA C-acetyltransferase: KYG33_04785.
- (S)-Methylmalonate semialdehyde => Methylmalonate. (S)-Methylmalonate semialdehyde + NAD+ + H2O <=> Methylmalonate + NADH + H+ (R03869, EC 1.2.1.3). Catalysed by aldehyde dehydrogenase (NAD+): KYG33_05020.
